One subsystem of Path2Models BMID000000142773, a genome-scale metabolic model of Nostoc sp. PCC 7107: 2 reactions and 1 gene.
The model assigns no subsystems; reactions are grouped by the KEGG pathway of their KEGG reaction, so a group may be only a fragment of its pathway. Arrows are two-way because the pipeline did not curate directions.

reaction | equation | compartment | EC | gene rule | PMID
farnesyl-diphosphate:farnesyl-diphosphate farnesyltransferase | 2 Farnesyl diphosphate ⇌ diphosphate(3-) + presqualene diphosphate | intracellular | 2.5.1.-, 2.5.1.103, 2.5.1.21, 2.5.1.96 | Nos7107_3780 | -
presqualene-diphosphate diphosphate-lyase (reducing, squalene-forming) | H(+) + presqualene diphosphate + NADPH ⇌ diphosphate(3-) + squalene + NADP(+) | intracellular | 1.3.1.-, 1.3.1.96, 2.5.1.21 | Nos7107_3780 | -

Subsystem: Steroid biosynthesis